Organism: Rattus norvegicus
Category: Metabolic

## Summary
A triglyceride (TG, triacylglycerol, TAG, or triacylglyceride) is an ester derived from glycerol and three fatty acids. Triglycerides are the main constituents of body fat in humans and other animals, as well as vegetable fat. They are also present in the blood to enable the bidirectional transference of adipose fat and blood glucose from the liver, and are a major component of human skin oils (Wikipedia). De novo biosynthesis of triglycerides is also known as the phosphatidic acid pathway, and it is mainly associated with the liver and adipose tissue. All membrane-localized enzymes are coloured dark green in the image. First, dihydroxyacetone phosphate (or glycerone phosphate) from glycolysis is used by the cytosolic enzyme glycerol-3-phosphate dehydrogenase [NAD(+)] to synthesize sn-glycerol 3-phosphate. Second, the mitochondrial outer membrane enzyme glycerol-3-phosphate acyltransferase esterifies an acyl-group to the sn-1 position of sn-glycerol 3-phosphate to form 1-acyl-sn-glycerol 3-phosphate (lysophosphatidic acid or LPA). The next three steps are localized to the endoplasmic reticulum membrane. The enzyme 1-acyl-sn-glycerol-3-phosphate acyltransferase converts LPA into phosphatidic acid (1,2-diacyl-sn-glycerol 3-phosphate) by esterifying an acyl-group to the sn-2 position of the glycerol backbone. Next, magnesium-dependent phosphatidate phosphatase catalyzes the conversion of phosphatidic acid into diacylglycerol. Last, the enzyme diacylglycerol O-acyltransferase synthesizes triacylglycerol from diacylglycerol and a fatty acyl-CoA.

## Proteins
Glycerol-3-phosphate dehydrogenase [NAD(+)] (Gpd1l, D3ZAP9); Glycerol-3-phosphate acyltransferase 2, mitochondrial (Gpat2, D3ZI76); 1-acylglycerol-3-phosphate O-acyltransferase 1; Lipin 2; Diacylglycerol O-acyltransferase 1 (Dgat1, Q9ERM3)

## Metabolites
Coenzyme A; DG(10:0/8:0/0:0); Decanoyl-CoA; Dihydroxyacetone phosphate; Glycerol 3-phosphate; Hydrogen Ion; Isoeicosanoyl-CoA; LPA(10:0/0:0); NAD; NADH; Octanoyl-CoA; PA(10:0/8:0); Phosphate; TG(10:0/8:0/i-20:0); Water

## Reactions and transport
1. NADH + Dihydroxyacetone phosphate + Hydrogen Ion => NAD + Glycerol 3-phosphate; enzyme: Glycerol-3-phosphate dehydrogenase [NAD(+)], cytoplasmic (Gpd1l)
2. Decanoyl-CoA + Glycerol 3-phosphate => Coenzyme A + LPA(10:0/0:0); enzyme: Glycerol-3-phosphate acyltransferase 2, mitochondrial (Gpat2)
3. Transport: LPA(10:0/0:0) [Mitochondrial Outer Membrane] => LPA(10:0/0:0) [Endoplasmic Reticulum Membrane]
4. LPA(10:0/0:0) + Octanoyl-CoA => Coenzyme A + PA(10:0/8:0); enzyme: 1-acylglycerol-3-phosphate O-acyltransferase 1
5. Water + PA(10:0/8:0) => DG(10:0/8:0/0:0) + Phosphate; enzyme: Lipin 2
6. DG(10:0/8:0/0:0) + Isoeicosanoyl-CoA => Coenzyme A + TG(10:0/8:0/i-20:0); enzyme: Diacylglycerol O-acyltransferase (Dgat1)

## Linked pathways
Glycolysis via Dihydroxyacetone phosphate

Pathway: De Novo Triacylglycerol Biosynthesis TG(10:0/8:0/i-20:0) (SMP0105061, PW106102)